One subsystem of Faecimonas_gallistercoris_corn_gapFilled_adapted (ParkinsonLab/Chicken_microbiome), a genome-scale metabolic model of an organism or community that the file does not name: 5 reactions and 1 gene.

1. Benzaldehyde:NAD+ oxidoreductase, EC 1.2.1.28
   H2O + NAD + Benzaldehyde ⇌ 2 H+ + NADH + Benzoate  (cytosol)
   Genes: k141_318_11083_9659
   KEGG R01419, R01486; MetaNetX MNXR96365

2. Gentisate aldehyde:NAD+ oxidoreductase, EC 1.2.1.29
   H2O + NAD + Gentisate aldehyde ⇌ 2 H+ + NADH + Gentisate  (cytosol)
   Genes: k141_318_11083_9659
   KEGG R02655; MetaNetX MNXR105348

3. 4-Hydroxyphenylacetaldehyde:NAD+ oxidoreductase, EC 1.2.1.53
   H2O + NAD + 4-Hydroxyphenylacetaldehyde ⇌ 2 H+ + NADH + 4-Hydroxyphenylacetate  (cytosol)
   Genes: k141_318_11083_9659
   MetaNetX MNXR95004

4. 3,4-Dihydroxyphenylacetaldehyde:NAD+ oxidoreductase, EC 1.2.1.29
   H2O + NAD + Protocatechuatealdehyde ⇌ 2 H+ + NADH + Homoprotocatechuate  (cytosol)
   Genes: k141_318_11083_9659
   KEGG R03300; MetaNetX MNXR94831

5. p-cumic aldehyde:NAD+ oxidoreductase, EC 1.2.1.29
   H2O + NAD + Cuminaldehyde ⇌ 2 H+ + NADH + p-Cumate  (cytosol)
   Genes: k141_318_11083_9659
   KEGG R05235; MetaNetX MNXR109411

Subsystem: p-cymene degradation to p-cumate